Pathway: Arginine biosynthesis - Bordetella pertussis CS
KEGG pathway bpc00220
Organism: Bordetella pertussis CS (Prokaryotes > Bacteria > Betaproteobacteria > Bordetella)
The steps and any description are KEGG's general ones. This genome's genes are matched to them by orthology.
Class: Metabolism > Amino acid metabolism

[Ornithine biosynthesis, glutamate => ornithine (module M00028, complete in this genome)]
(1) L-Glutamate => N-Acetyl-L-glutamate. Acetyl-CoA + L-Glutamate <=> CoA + N-Acetyl-L-glutamate (R00259, EC 2.3.1.1). Catalysed by glutamate N-acetyltransferase / amino-acid N-acetyltransferase: argJ (BPTD_3750); amino-acid N-acetyltransferase: argA (BPTD_2294); N-acetylglutamate synthase: BPTD_0004.
(2) N-Acetyl-L-glutamate => N-Acetyl-L-glutamate 5-phosphate. ATP + N-Acetyl-L-glutamate <=> ADP + N-Acetyl-L-glutamate 5-phosphate (R02649, EC 2.7.2.8). Catalysed by acetylglutamate kinase: argB (BPTD_0378).
(3) N-Acetyl-L-glutamate 5-phosphate => N-Acetyl-L-glutamate 5-semialdehyde. N-Acetyl-L-glutamate 5-semialdehyde + Orthophosphate + NADP+ <=> N-Acetyl-L-glutamate 5-phosphate + NADPH + H+ (R03443, EC 1.2.1.38). Catalysed by N-acetyl-gamma-glutamyl-phosphate reductase: argC (BPTD_2929).
(4) N-Acetyl-L-glutamate 5-semialdehyde => N-Acetylornithine. N-Acetylornithine + 2-Oxoglutarate <=> N-Acetyl-L-glutamate 5-semialdehyde + L-Glutamate (R02283, EC 2.6.1.11). Catalysed by acetylornithine/N-succinyldiaminopimelate aminotransferase: argD (BPTD_0482), argD (BPTD_3486).
(5) N-Acetylornithine => L-Ornithine. N-Acetylornithine + H2O <=> Acetate + L-Ornithine (R00669, EC 3.5.1.16). Catalysed by acetylornithine deacetylase: BPTD_0662, BPTD_3535. Alternatively: N-Acetylornithine + L-Glutamate <=> L-Ornithine + N-Acetyl-L-glutamate (R02282, EC 2.3.1.35). Catalysed by glutamate N-acetyltransferase / amino-acid N-acetyltransferase: argJ.

[Arginine biosynthesis, ornithine => arginine (module M00844, complete in this genome)]
(1) Carbamoyl phosphate + L-Ornithine => L-Citrulline. Carbamoyl phosphate + L-Ornithine <=> Orthophosphate + L-Citrulline (R01398, EC 2.1.3.3). Catalysed by ornithine carbamoyltransferase: argF (BPTD_3485).
(2) L-Citrulline + L-Aspartate => N-(L-Arginino)succinate. ATP + L-Citrulline + L-Aspartate <=> AMP + Diphosphate + N-(L-Arginino)succinate (R01954, EC 6.3.4.5). Catalysed by argininosuccinate synthase: argG (BPTD_3484).
(3) N-(L-Arginino)succinate => L-Arginine + Fumarate. N-(L-Arginino)succinate <=> Fumarate + L-Arginine (R01086, EC 4.3.2.1). Catalysed by argininosuccinate lyase: argH (BPTD_2660).

[Further reactions]
- N-Acetyl-L-citrulline => L-Citrulline. N-Acetyl-L-citrulline + H2O <=> Acetate + L-Citrulline (R09107, EC 3.5.1.16). Catalysed by acetylornithine deacetylase: BPTD_0662, BPTD_3535.
- L-Glutamine => Carbamoyl phosphate. 2 ATP + L-Glutamine + HCO3- + H2O <=> 2 ADP + Orthophosphate + L-Glutamate + Carbamoyl phosphate (R00575, EC 6.3.5.5). Catalysed by carbamoyl-phosphate synthase large subunit: carB (BPTD_1437); carbamoyl-phosphate synthase small subunit: carA (BPTD_1436).
- L-Arginine => L-Ornithine + Urea. L-Arginine + H2O <=> L-Ornithine + Urea (R00551, EC 3.5.3.1). Catalysed by arginase: BPTD_0547.
- L-Glutamate <=> Ammonia. L-Glutamate + NAD+ + H2O <=> 2-Oxoglutarate + Ammonia + NADH + H+ (R00243, EC 1.4.1.3). Catalysed by glutamate dehydrogenase (NAD(P)+): gdhA (BPTD_1833).
- L-Glutamate <=> Ammonia. L-Glutamate + NADP+ + H2O <=> 2-Oxoglutarate + Ammonia + NADPH + H+ (R00248, EC 1.4.1.3, 1.4.1.4). Catalysed by glutamate dehydrogenase (NAD(P)+): gdhA; glutamate dehydrogenase (NADP+): gdhA (BPTD_0363).
- L-Glutamine => Ammonia. L-Glutamine + H2O <=> L-Glutamate + Ammonia (R00256, EC 6.3.5.5). Catalysed by carbamoyl-phosphate synthase large subunit: carB; carbamoyl-phosphate synthase small subunit: carA.
- Urea => Ammonia + HCO3-. Urea + 2 H2O <=> HCO3- + 2 Ammonia (R13420, EC 3.5.1.5). Catalysed by urease subunit alpha: ureC (BPTD_3130); urease subunit beta: ureB (BPTD_3131); urease subunit gamma: ureA (BPTD_3133).
- 2-Oxoglutarate => L-Glutamate. L-Aspartate + 2-Oxoglutarate <=> Oxaloacetate + L-Glutamate (R00355, EC 2.6.1.1). Catalysed by aspartate aminotransferase: aspC (BPTD_1176).

[Modules complete in this genome]
- Ornithine biosynthesis, glutamate => ornithine (M00028)
- Arginine biosynthesis, ornithine => arginine (M00844)
